426430.24 (emmamglass/PATHGENN): Xylene degradation
Organism: Staphylococcus aureus subsp. aureus str. Newman
3 reactions and 3 genes.
The model file names no subsystems; reactions are grouped by the subsystem or pathway that their identifiers have in BiGG, VMH, KEGG or MetaCyc, so a group may be only a fragment of its pathway.
Gene identifiers with a prefix, such as sau:SAS044, appear to be sequence matches in KEGG and can belong to other species.

1. 2-Hydroxy-5-Methyl-Cis,Cis-Muconate 2-Oxo-5-Methyl-Cis-Muconate Isomerase, EC 5.3.2.-
   2-Hydroxy-5-methyl-cis,cis-muconate <=> 2-Oxo-5-methyl-cis-muconate  (cytosol)
   Genes: sau:SAS044

2. 4-Methylcatechol:oxygen 2,3-oxidoreductase(decyclizing), EC 1.13.11.2
   4-Methylcatechol + O2 => 2-Hydroxy-5-methyl-cis,cis-muconic semialdehyde + H+  (cytosol)
   Genes: sac:SACOL1207 or sac:SACOL2533

3. 3-Methylcatechol:oxygen 2,3-oxidoreductase(decyclizing), EC 1.13.11.2
   3-Methylcatechol + O2 => 2-Hydroxy-6-oxo-hept-2,4-dienoate + H+  (cytosol)
   Genes: sac:SACOL1207 or sac:SACOL2533

Genes: sau:SAS044, sac:SACOL1207, sac:SACOL2533